Cardiolipin Biosynthesis CL(20:3(11Z,14Z,17Z)/14:0/16:0/20:4(5Z,8Z,11Z,14Z)) (SMP0671844)

Organism: Rattus norvegicus
Category: Metabolite Pathway / Metabolic
Propagated by homology from SMP0229008

Description:
Cardiolipin (CL) is an important component of the inner mitochondrial membrane where it constitutes about 20% of the total lipid composition. It is essential for the optimal function of numerous enzymes that are involved in mitochondrial energy metabolism (Wikipedia). Cardiolipin biosynthesis occurs mainly in the mitochondria, but there also exists an alternative synthesis route for CDP-diacylglycerol that takes place in the endoplasmic reticulum. This second route may supplement this pathway. All membrane-localized enzymes are coloured dark green in the image. First, dihydroxyacetone phosphate (or glycerone phosphate) from glycolysis is used by the cytosolic enzyme glycerol-3-phosphate dehydrogenase [NAD(+)] to synthesize sn-glycerol 3-phosphate. Second, the mitochondrial outer membrane enzyme glycerol-3-phosphate acyltransferase esterifies an acyl-group to the sn-1 position of sn-glycerol 3-phosphate to form 1-acyl-sn-glycerol 3-phosphate (lysophosphatidic acid or LPA). Third, the enzyme 1-acyl-sn-glycerol-3-phosphate acyltransferase converts LPA into phosphatidic acid (PA or 1,2-diacyl-sn-glycerol 3-phosphate) by esterifying an acyl-group to the sn-2 position of the glycerol backbone. PA is then transferred to the inner mitochondrial membrane to continue cardiolipin synthesis. Fourth, magnesium-dependent phosphatidate cytidylyltransferase catalyzes the conversion of PA into CDP-diacylglycerol. Fifth, CDP-diacylglycerol--glycerol-3-phosphate 3-phosphatidyltransferase synthesizes phosphatidylglycerophosphate (PGP). Sixth, phosphatidylglycerophosphatase and protein-tyrosine phosphatase dephosphorylates PGP to form phosphatidylglycerol (PG). Last, cardiolipin synthase catalyzes the synthesis of cardiolipin by transferring a phosphatidyl group from a second CDP-diacylglycerol to PG. It requires a divalent metal cation cofactor.

References:
PMID 15057822, PMID 22673903, PMID 15489334, PMID 15632090